Purine catabolism in Staphylococcus aureus subsp aureus 21305
Subsystem of AGORA2 Staphylococcus aureus subsp aureus 21305, a genome-scale metabolic model of Staphylococcus aureus subsp aureus 21305, version 2.01. It holds 10 reactions and 9 genes.

1. 5aizc decarboxylase, EC 4.1.1.21
   5-amino-1-(5-phospho-D-ribosyl)imidazole-4-carboxylate + H+ → 5-amino-1-(5-phospho-D-ribosyl)imidazole + CO2  (cytosol)
   Genes: (SA21305_RS03535 and SA21305_RS03530) or SA21305_RS03530 or SA21305_RS03535

2. adenosine hydrolase, EC 3.2.2.8
   Adenosine + H2O → Adenine + D-ribose  (cytosol)
   Genes: SA21305_RS06960

3. Purine-Nucleoside Phosphorylase (Deoxyadenosine), EC 2.4.2.1
   2-deoxyadenosine + phosphate ⇌ 2-Deoxy-D-ribose 1-phosphate + Adenine  (cytosol)
   Genes: SA21305_RS11015 or SA21305_RS05780

4. Purine-Nucleoside Phosphorylase (Deoxyguanosine), EC 2.4.2.1, 2.4.2.4
   Deoxyguanosine + phosphate ⇌ 2-Deoxy-D-ribose 1-phosphate + Guanine  (cytosol)
   Genes: SA21305_RS05780 or SA21305_RS11015

5. Purine-Nucleoside Phosphorylase (Deoxyinosine), EC 2.4.2.1, 2.4.2.4
   Deoxyinosine + phosphate ⇌ 2-Deoxy-D-ribose 1-phosphate + Hypoxanthine  (cytosol)
   Genes: SA21305_RS11015 or SA21305_RS05780

6. Purine-Nucleoside Phosphorylase (Inosine), EC 2.4.2.1, 2.4.2.15
   Inosine + phosphate ⇌ Hypoxanthine + alpha-D-Ribose 1-phosphate  (cytosol)
   Genes: SA21305_RS11015 or SA21305_RS05780

7. Purine-Nucleoside Phosphorylase (Guanosine), EC 2.4.2.1, 2.4.2.15
   Guanosine + phosphate ⇌ Guanine + alpha-D-Ribose 1-phosphate  (cytosol)
   Genes: SA21305_RS05780 or SA21305_RS11015

8. 5-Nucleotidase (IMP), EC 3.1.3.5, 3.1.3.99
   H2O + IMP → Inosine + phosphate  (cytosol)
   Genes: SA21305_RS12970

9. xanthine phosphoribosyltransferase, EC 2.4.2.22, 2.4.2.8
   5-Phospho-alpha-D-ribose 1-diphosphate + Xanthine → Diphosphate + Xanthosine 5-phosphate  (cytosol)
   Genes: 904759.3.484.peg

10. Xanthine phosphoribosyltransferase, reversible, EC 2.4.2.22, 2.4.2.8
   Diphosphate + Xanthosine 5-phosphate ⇌ 5-Phospho-alpha-D-ribose 1-diphosphate + Xanthine  (cytosol)
   Genes: SA21305_RS17250 or SA21305_RS06085